One subsystem of AGORA2 Streptococcus agalactiae GB00663, a genome-scale metabolic model of Streptococcus agalactiae GB00663, version 2.01: 470 reactions and 127 genes (part 1 of 3).

1. Glucuronate transport in via proton symport (in),1-hydroxy S-ibuprofen-glucuronide
   1-hydroxy S-ibuprofen-glucuronide [extracellular space] + proton [extracellular space] -> 1-hydroxy S-ibuprofen-glucuronide [cytosol] + proton [cytosol]

2. beta-glucuronidase reaction product export,1-hydroxy S-ibuprofen
   1-hydroxy S-ibuprofen [cytosol] -> 1-hydroxy S-ibuprofen [extracellular space]

3. Glucuronate transport in via proton symport 1-OH-midazolam-glucuronide
   1-OH-midazolam-glucuronide [extracellular space] + proton [extracellular space] -> 1-OH-midazolam-glucuronide [cytosol] + proton [cytosol]

4. beta-glucuronidase reaction product export 1-OH-midazolam
   1-OH-midazolam [cytosol] -> 1-OH-midazolam [extracellular space]

5. Glucuronate transport in via proton symport 2-hydroxy-atorvastatin-acyl-glucuronide
   2-hydroxy-atorvastatin-acyl-glucuronide [extracellular space] + proton [extracellular space] -> 2-hydroxy-atorvastatin-acyl-glucuronide [cytosol] + proton [cytosol]

6. beta-glucuronidase reaction product export 2-hydroxy-atorvastatin-acid / ortho-hydroxy-atorvastatin acid
   2-hydroxy-atorvastatin-acid / ortho-hydroxy-atorvastatin acid [cytosol] -> 2-hydroxy-atorvastatin-acid / ortho-hydroxy-atorvastatin acid [extracellular space]

7. Glucuronate transport in via proton symport 2-hydroxy-atorvastatin-lactone-glucuronide
   2-hydroxy-atorvastatin-lactone-glucuronide [extracellular space] + proton [extracellular space] -> 2-hydroxy-atorvastatin-lactone-glucuronide [cytosol] + proton [cytosol]

8. beta-glucuronidase reaction product export 2-hydroxy-atorvastatin-lactone / ortho-hydroxy-atorvastatin lactone
   2-hydroxy-atorvastatin-lactone / ortho-hydroxy-atorvastatin lactone [cytosol] -> 2-hydroxy-atorvastatin-lactone / ortho-hydroxy-atorvastatin lactone [extracellular space]

9. Glucuronate transport in via proton symport (in),2-hydroxy S-ibuprofen-glucuronide
   2-hydroxy S-ibuprofen-glucuronide [extracellular space] + proton [extracellular space] -> 2-hydroxy S-ibuprofen-glucuronide [cytosol] + proton [cytosol]

10. beta-glucuronidase reaction product export,2-hydroxy-S-ibuprofen
   2-hydroxy-S-ibuprofen [cytosol] -> 2-hydroxy-S-ibuprofen [extracellular space]

11. Glucuronate transport in via proton symport 2-Hydroxy Carbamazepine Glucuronide
   2-Hydroxy Carbamazepine Glucuronide [extracellular space] + proton [extracellular space] -> 2-Hydroxy Carbamazepine Glucuronide [cytosol] + proton [cytosol]

12. beta-glucuronidase reaction product export 2-Hydroxycarbamazepine
   2-Hydroxycarbamazepine [cytosol] -> 2-Hydroxycarbamazepine [extracellular space]

13. Glucuronate transport in via proton symport 2-Hydroxymetronidazole Glucuronide
   2-Hydroxymetronidazole Glucuronide [extracellular space] + proton [extracellular space] -> 2-Hydroxymetronidazole Glucuronide [cytosol] + proton [cytosol]

14. beta-glucuronidase reaction product export 2-Hydroxymetronidazole
   2-Hydroxymetronidazole [cytosol] -> 2-Hydroxymetronidazole [extracellular space]

15. Glucuronate transport in via proton symport (in),3-hydroxy S-ibuprofen-glucuronide
   3-hydroxy S-ibuprofen-glucuronide [extracellular space] + proton [extracellular space] -> 3-hydroxy S-ibuprofen-glucuronide [cytosol] + proton [cytosol]

16. beta-glucuronidase reaction product export,3-hydroxy S-ibuprofen
   3-hydroxy S-ibuprofen [cytosol] -> 3-hydroxy S-ibuprofen [extracellular space]

17. beta-glucuronidase reaction product export 3-methoxy-acetaminophen
   3-methoxy-acetaminophen [cytosol] -> 3-methoxy-acetaminophen [extracellular space]

18. Glucuronate transport in via proton symport 3-Hydroxy Carbamazepine Glucuronide
   3-Hydroxy Carbamazepine Glucuronide [extracellular space] + proton [extracellular space] -> 3-Hydroxy Carbamazepine Glucuronide [cytosol] + proton [cytosol]

19. beta-glucuronidase reaction product export 3-Hydroxycarbamazepine
   3-Hydroxycarbamazepine [cytosol] -> 3-Hydroxycarbamazepine [extracellular space]

20. Glucuronate transport in via proton symport 3-Hydroxydesloratadine Glucuronide
   3-Hydroxydesloratadine Glucuronide [extracellular space] + proton [extracellular space] -> 3-Hydroxydesloratadine Glucuronide [cytosol] + proton [cytosol]

21. beta-glucuronidase reaction product export 3-Hydroxydesloratadine
   3-Hydroxydesloratadine [cytosol] -> 3-Hydroxydesloratadine [extracellular space]

22. Glucuronate transport in via proton symport 3-Hydroxy N-Desethylamiodarone Glucuronide (3-Hydroxy_MDEA_Glc) (M15)
   3-Hydroxy N-Desethylamiodarone Glucuronide (3-Hydroxy_MDEA_Glc) (M15) [extracellular space] + proton [extracellular space] -> 3-Hydroxy N-Desethylamiodarone Glucuronide (3-Hydroxy_MDEA_Glc) (M15) [cytosol] + proton [cytosol]

23. beta-glucuronidase reaction product export 3-Hydroxy N-Desethylamiodarone (3-Hydroxy_MDEA) (M8)
   3-Hydroxy N-Desethylamiodarone (3-Hydroxy_MDEA) (M8) [cytosol] -> 3-Hydroxy N-Desethylamiodarone (3-Hydroxy_MDEA) (M8) [extracellular space]

24. Glucuronate transport in via proton symport 3-Hydroxymorphinan O-Glucuronide
   3-Hydroxymorphinan O-Glucuronide [extracellular space] + proton [extracellular space] -> 3-Hydroxymorphinan O-Glucuronide [cytosol] + proton [cytosol]

25. beta-glucuronidase reaction product export 3-Hydroxymorphinan
   3-Hydroxymorphinan [cytosol] -> 3-Hydroxymorphinan [extracellular space]

26. Glucuronate transport in via proton symport 4-Dehydroxytempol 1-O-Glucuronide
   4-Dehydroxytempol 1-O-Glucuronide [extracellular space] + proton [extracellular space] -> 4-Dehydroxytempol 1-O-Glucuronide [cytosol] + proton [cytosol]

27. beta-glucuronidase reaction product export 4-Dehydroxytempol
   4-Dehydroxytempol [cytosol] -> 4-Dehydroxytempol [extracellular space]

28. Glucuronate transport in via proton symport 4-OH-midazolam-glucuronide
   4-OH-midazolam-glucuronide [extracellular space] + proton [extracellular space] -> 4-OH-midazolam-glucuronide [cytosol] + proton [cytosol]

29. beta-glucuronidase reaction product export 4-OH-midazolam
   4-OH-midazolam [cytosol] -> 4-OH-midazolam [extracellular space]

30. Glucuronate transport in via proton symport 4-Hydroxydiclofenac Glucuronide
   4-Hydroxydiclofenac Glucuronide [extracellular space] + proton [extracellular space] -> 4-Hydroxydiclofenac Glucuronide [cytosol] + proton [cytosol]

31. beta-glucuronidase reaction product export 4-Hydroxydiclofenac
   4-Hydroxydiclofenac [cytosol] -> 4-Hydroxydiclofenac [extracellular space]

32. Glucuronate transport in via proton symport 4-Hydroxybenzyl Ketoprofen Glucuronide
   4-Hydroxybenzyl Ketoprofen Glucuronide [extracellular space] + proton [extracellular space] -> 4-Hydroxybenzyl Ketoprofen Glucuronide [cytosol] + proton [cytosol]

33. beta-glucuronidase reaction product export 4-Hydroxybenzyl Ketoprofen
   4-Hydroxybenzyl Ketoprofen [cytosol] -> 4-Hydroxybenzyl Ketoprofen [extracellular space]

34. Glucuronate transport in via proton symport 4-Hydroxy Levamisole Glucuronide
   4-Hydroxy Levamisole Glucuronide [extracellular space] + proton [extracellular space] -> 4-Hydroxy Levamisole Glucuronide [cytosol] + proton [cytosol]

35. beta-glucuronidase reaction product export 4-Hydroxy Levamisole (M1)
   4-Hydroxy Levamisole (M1) [cytosol] -> 4-Hydroxy Levamisole (M1) [extracellular space]

36. Glucuronate transport in via proton symport 4-Hydroxymethamphetamine Glucuronide
   4-Hydroxymethamphetamine Glucuronide [extracellular space] + proton [extracellular space] -> 4-Hydroxymethamphetamine Glucuronide [cytosol] + proton [cytosol]

37. beta-glucuronidase reaction product export 4-Hydroxymethamphetamine
   4-Hydroxymethamphetamine [cytosol] -> 4-Hydroxymethamphetamine [extracellular space]

38. Glucuronate transport in via proton symport 4-Hydroxypropranolol Glucuronide
   4-Hydroxypropranolol Glucuronide [extracellular space] + proton [extracellular space] -> 4-Hydroxypropranolol Glucuronide [cytosol] + proton [cytosol]

39. beta-glucuronidase reaction product export 4-Hydroxypropanolol
   4-Hydroxypropanolol [cytosol] -> 4-Hydroxypropanolol [extracellular space]

40. Glucuronate transport in via proton symport 4-Hydroxy Triazolam Glucuronide
   4-Hydroxy Triazolam Glucuronide [extracellular space] + proton [extracellular space] -> 4-Hydroxy Triazolam Glucuronide [cytosol] + proton [cytosol]

41. beta-glucuronidase reaction product export 4-Hydroxytriazolam
   4-Hydroxytriazolam [cytosol] -> 4-Hydroxytriazolam [extracellular space]

42. Glucuronate transport in via proton symport 4-Hydroxyvoriconazole Glucuronide
   4-Hydroxyvoriconazole Glucuronide [extracellular space] + proton [extracellular space] -> 4-Hydroxyvoriconazole Glucuronide [cytosol] + proton [cytosol]

43. beta-glucuronidase reaction product export 4-Hydroxyvoriconazole
   4-Hydroxyvoriconazole [cytosol] -> 4-Hydroxyvoriconazole [extracellular space]

44. Glucuronate transport in via proton symport 5-hydroxy-fluvastatin-glucuronide
   5-hydroxy-fluvastatin-glucuronide [extracellular space] + proton [extracellular space] -> 5-hydroxy-fluvastatin-glucuronide [cytosol] + proton [cytosol]

45. beta-glucuronidase reaction product export 5-hydroxy-fluvastatin
   5-hydroxy-fluvastatin [cytosol] -> 5-hydroxy-fluvastatin [extracellular space]

46. Glucuronate transport in via proton symport 5-Hydroxy-Sulfapyridine-O-Glucuronide
   5-Hydroxy-Sulfapyridine-O-Glucuronide [extracellular space] + proton [extracellular space] -> 5-Hydroxy-Sulfapyridine-O-Glucuronide [cytosol] + proton [cytosol]

47. beta-glucuronidase reaction product export 5-Hydroxy-Sulfapyridine
   5-Hydroxy-Sulfapyridine [cytosol] -> 5-Hydroxy-Sulfapyridine [extracellular space]

48. Glucuronate transport in via proton symport 6-beta-OH-gliclazide-glucuronide
   6-beta-OH-gliclazide-glucuronide [extracellular space] + proton [extracellular space] -> 6-beta-OH-gliclazide-glucuronide [cytosol] + proton [cytosol]

49. beta-glucuronidase reaction product export 6-beta-OH-gliclazide
   6-beta-OH-gliclazide [cytosol] -> 6-beta-OH-gliclazide [extracellular space]

50. Glucuronate transport in via proton symport 6-hydroxy-fluvastatin-glucuronide
   6-hydroxy-fluvastatin-glucuronide [extracellular space] + proton [extracellular space] -> 6-hydroxy-fluvastatin-glucuronide [cytosol] + proton [cytosol]

51. beta-glucuronidase reaction product export 6-hydroxy-fluvastatin
   6-hydroxy-fluvastatin [cytosol] -> 6-hydroxy-fluvastatin [extracellular space]

52. Glucuronate transport in via proton symport (in),7-beta-OH-gliclazide-glucuronide
   7-beta-OH-gliclazide-glucuronide [extracellular space] + proton [extracellular space] -> 7-beta-OH-gliclazide-glucuronide [cytosol] + proton [cytosol]

53. beta-glucuronidase reaction product export,7-beta-OH-gliclazide
   7-beta-OH-gliclazide [cytosol] -> 7-beta-OH-gliclazide [extracellular space]

54. Glucuronate transport in via proton symport 7-hydroxy-Efavirenz Glucuronide
   7-hydroxy-Efavirenz Glucuronide [extracellular space] + proton [extracellular space] -> 7-hydroxy-Efavirenz Glucuronide [cytosol] + proton [cytosol]

55. beta-glucuronidase reaction product export 7-hydroxy-Efavirenz
   7-hydroxy-Efavirenz [cytosol] -> 7-hydroxy-Efavirenz [extracellular space]

56. Glucuronate transport in via proton symport 8 14-Dihydroxyefavirenz Glucuronide
   8,14-Dihydroxyefavirenz Glucuronide [extracellular space] + proton [extracellular space] -> 8,14-Dihydroxyefavirenz Glucuronide [cytosol] + proton [cytosol]

57. beta-glucuronidase reaction product export 8 14-Dihydroxyefavirenz
   8,14-Dihydroxyefavirenz [cytosol] -> 8,14-Dihydroxyefavirenz [extracellular space]

58. Glucuronate transport in via proton symport 8-hydroxy-Efavirenz Glucuronide
   8-hydroxy-Efavirenz Glucuronide [extracellular space] + proton [extracellular space] -> 8-hydroxy-Efavirenz Glucuronide [cytosol] + proton [cytosol]

59. beta-glucuronidase reaction product export 8-hydroxy-Efavirenz
   8-hydroxy-Efavirenz [cytosol] -> 8-hydroxy-Efavirenz [extracellular space]

60. Acetaldehyde Reversible Transport
   Acetaldehyde [extracellular space] <-> Acetaldehyde [cytosol]
   MetaNetX MNXR95212

61. N-acetylglucosamine transport via proton symport irreversible
   N-acetyl-D-glucosamine [extracellular space] + proton [extracellular space] -> N-acetyl-D-glucosamine [cytosol] + proton [cytosol]

62. N-Acetyl-D-glucosamine transport via PEP:Pyr PTS, EC 2.7.1.69
   N-acetyl-D-glucosamine [extracellular space] + Phosphoenolpyruvate [cytosol] -> N-acetyl-D-glucosamine 6-phosphate(2-) [cytosol] + Pyruvate [cytosol]
   Genes: SAG0338_RS113715 and unknown genes
   MetaNetX MNXR81468

63. Glucuronate transport in via proton symport Acetaminophen glucuronide
   Acetaminophen glucuronide [extracellular space] + proton [extracellular space] -> Acetaminophen glucuronide [cytosol] + proton [cytosol]

64. Glucuronate transport in via proton symport Acetaminophen Glucuronide
   Acetaminophen Glucuronide [extracellular space] + proton [extracellular space] -> Acetaminophen Glucuronide [cytosol] + proton [cytosol]

65. beta-glucuronidase reaction product export Acetaminophen
   acetaminophen/ paracetamol [cytosol] -> acetaminophen/ paracetamol [extracellular space]

66. N-acetylneuraminic acid uptake via ABC transporter
   N-acetylneuraminate [extracellular space] + ATP [cytosol] + Water [cytosol] -> N-acetylneuraminate [cytosol] + ADP [cytosol] + proton [cytosol] + hydrogenphosphate [cytosol]

67. R acetoin diffusion
   (R)-Acetoin [extracellular space] <-> (R)-Acetoin [cytosol]

68. Glucuronate transport in via proton symport Acetyl 4-Aminobenzoylglycine Glucuronide
   Acetyl 4-Aminobenzoylglycine Glucuronide [extracellular space] + proton [extracellular space] -> Acetyl 4-Aminobenzoylglycine Glucuronide [cytosol] + proton [cytosol]

69. beta-glucuronidase reaction product export Acetyl 4-Aminobenzoylglycine
   Acetyl 4-Aminobenzoylglycine [cytosol] -> Acetyl 4-Aminobenzoylglycine [extracellular space]

70. acetate transporter
   Acetate [extracellular space] <-> Acetate [cytosol]

71. Adenosylcobalamin transport via ABC system
   Adenosylcobalamin [extracellular space] + ATP [cytosol] + Water [cytosol] -> Adenosylcobalamin [cytosol] + ADP [cytosol] + proton [cytosol] + hydrogenphosphate [cytosol]
   Genes: 1154929.3.1561_58.peg
   MetaNetX MNXR79875

72. L-alanyl-L-aspartate transport via ABC system
   L-alanyl-L-aspartate [extracellular space] + ATP [cytosol] + Water [cytosol] -> ADP [cytosol] + L-alanyl-L-aspartate [cytosol] + proton [cytosol] + hydrogenphosphate [cytosol]
   Genes: SAG0338_RS118795 or (SAG0338_RS112240 or SAG0338_RS118805) or (SAG0338_RS118800 or SAG0338_RS112235) or (SAG0338_RS118815 or SAG0338_RS120480)
   MetaNetX MNXR66728

73. L-alanyl-L-glutamine transport via ABC system
   L-alanyl-L-glutamine [extracellular space] + ATP [cytosol] + Water [cytosol] -> ADP [cytosol] + L-alanyl-L-glutamine [cytosol] + proton [cytosol] + hydrogenphosphate [cytosol]
   Genes: SAG0338_RS118795 or (SAG0338_RS118805 or SAG0338_RS112240) or (SAG0338_RS112235 or SAG0338_RS118800) or (SAG0338_RS120480 or SAG0338_RS118815)
   MetaNetX MNXR66733

74. L-alanyl-L-glutamate transport via ABC system
   L-alanyl-L-glutamate [extracellular space] + ATP [cytosol] + Water [cytosol] -> ADP [cytosol] + L-alanyl-L-glutamate [cytosol] + proton [cytosol] + hydrogenphosphate [cytosol]
   Genes: SAG0338_RS118795 or (SAG0338_RS118805 or SAG0338_RS112240) or (SAG0338_RS118800 or SAG0338_RS112235) or (SAG0338_RS118815 or SAG0338_RS120480)
   MetaNetX MNXR27782

75. L-alanylglycine transport via ABC system
   L-alanylglycine [extracellular space] + ATP [cytosol] + Water [cytosol] -> ADP [cytosol] + L-alanylglycine [cytosol] + proton [cytosol] + hydrogenphosphate [cytosol]
   Genes: SAG0338_RS118795 or (SAG0338_RS112240 or SAG0338_RS118805) or (SAG0338_RS118800 or SAG0338_RS112235) or (SAG0338_RS118815 or SAG0338_RS120480)
   MetaNetX MNXR66734

76. L-alanyl-L-histidine transport via ABC system
   L-alanyl-L-histidine [extracellular space] + ATP [cytosol] + Water [cytosol] -> ADP [cytosol] + L-alanyl-L-histidine [cytosol] + proton [cytosol] + hydrogenphosphate [cytosol]
   Genes: SAG0338_RS118795 or (SAG0338_RS118805 or SAG0338_RS112240) or (SAG0338_RS118800 or SAG0338_RS112235) or (SAG0338_RS120480 or SAG0338_RS118815)
   MetaNetX MNXR66735

77. L-alanyl-L-leucine transport via ABC system
   L-alanyl-L-leucine [extracellular space] + ATP [cytosol] + Water [cytosol] -> ADP [cytosol] + L-alanyl-L-leucine [cytosol] + proton [cytosol] + hydrogenphosphate [cytosol]
   Genes: SAG0338_RS118795 or (SAG0338_RS118805 or SAG0338_RS112240) or (SAG0338_RS112235 or SAG0338_RS118800) or (SAG0338_RS118815 or SAG0338_RS120480)
   MetaNetX MNXR66736

78. L-alanyl-L-threonine transport via ABC system
   L-alanyl-L-threonine [extracellular space] + ATP [cytosol] + Water [cytosol] -> ADP [cytosol] + L-alanyl-L-threonine [cytosol] + proton [cytosol] + hydrogenphosphate [cytosol]
   Genes: SAG0338_RS118795 or (SAG0338_RS112240 or SAG0338_RS118805) or (SAG0338_RS112235 or SAG0338_RS118800) or (SAG0338_RS118815 or SAG0338_RS120480)
   MetaNetX MNXR79909

79. L-Alanine Reversible Transport via Proton Symport
   L-alanine [extracellular space] + proton [extracellular space] <-> L-alanine [cytosol] + proton [cytosol]
   MetaNetX MNXR95704

80. Glucuronate transport in via proton symport 4-Hydroxyalprazolam Glucuronide
   4-Hydroxyalprazolam Glucuronide [extracellular space] + proton [extracellular space] -> 4-Hydroxyalprazolam Glucuronide [cytosol] + proton [cytosol]

81. beta-glucuronidase reaction product export 4-Hydroxyalprazolam
   4-Hydroxyalprazolam [cytosol] -> 4-Hydroxyalprazolam [extracellular space]

82. Glucuronate transport in via proton symport Alpha-Hydroxyalprazolam Glucuronide
   Alpha-Hydroxyalprazolam Glucuronide [extracellular space] + proton [extracellular space] -> Alpha-Hydroxyalprazolam Glucuronide [cytosol] + proton [cytosol]

83. beta-glucuronidase reaction product export Alpha-Hydroxyalprazolam
   Alpha-Hydroxyalprazolam [cytosol] -> Alpha-Hydroxyalprazolam [extracellular space]

84. Glucuronate transport in via proton symport Desmethylalfentanil Glucuronide (AM14 Glucuronide)
   Desmethylalfentanil Glucuronide (AM14 Glucuronide) [extracellular space] + proton [extracellular space] -> Desmethylalfentanil Glucuronide (AM14 Glucuronide) [cytosol] + proton [cytosol]

85. beta-glucuronidase reaction product export Desmethylalfentanil (AM14)
   Desmethylalfentanil (AM14) [cytosol] -> Desmethylalfentanil (AM14) [extracellular space]

86. beta-glucuronidase reaction product export AM1c (cyclosporine)
   AM1c (cyclosporine) [cytosol] -> AM1c (cyclosporine) [extracellular space]

87. Glucuronate transport in via proton symport AM1c-glucuronide (cyclosporine)
   AM1c-glucuronide (cyclosporine) [extracellular space] + proton [extracellular space] -> AM1c-glucuronide (cyclosporine) [cytosol] + proton [cytosol]

88. Glucuronate transport in via proton symport N-(4-Hydroxyphenyl)Propanamide Glucuronide (AM5 Glucuronide)
   N-(4-Hydroxyphenyl)Propanamide Glucuronide (AM5 Glucuronide) [extracellular space] + proton [extracellular space] -> N-(4-Hydroxyphenyl)Propanamide Glucuronide (AM5 Glucuronide) [cytosol] + proton [cytosol]

89. beta-glucuronidase reaction product export N-(4-Hydroxyphenyl)Propanamide (AM5)
   N-(4-Hydroxyphenyl)Propanamide (AM5) [cytosol] -> N-(4-Hydroxyphenyl)Propanamide (AM5) [extracellular space]

90. Glucuronate transport in via proton symport Desmethylnoralfentanil Glucuronide (AM6 Glucuronide)
   Desmethylnoralfentanil Glucuronide (AM6 Glucuronide) [extracellular space] + proton [extracellular space] -> Desmethylnoralfentanil Glucuronide (AM6 Glucuronide) [cytosol] + proton [cytosol]

91. beta-glucuronidase reaction product export Desmethylnoralfentanil (AM6)
   Desmethylnoralfentanil (AM6) [cytosol] -> Desmethylnoralfentanil (AM6) [extracellular space]

92. Glucuronate transport in via proton symport Carboxylamiodarone Glucuronide (M19)
   Carboxylamiodarone Glucuronide (M19) [extracellular space] + proton [extracellular space] -> Carboxylamiodarone Glucuronide (M19) [cytosol] + proton [cytosol]

93. beta-glucuronidase reaction product export Carboxylamiodarone (M12)
   Carboxylamiodarone (M12) [cytosol] -> Carboxylamiodarone (M12) [extracellular space]

94. Glucuronate transport in via proton symport Amiodarone Glucuronide (M16)
   Amiodarone Glucuronide (M16) [extracellular space] + proton [extracellular space] -> Amiodarone Glucuronide (M16) [cytosol] + proton [cytosol]

95. beta-glucuronidase reaction product export Amiodarone
   Amiodarone [cytosol] -> Amiodarone [extracellular space]

96. Glucuronate transport in via proton symport Amantadine M6 Glucuronide
   Amantadine M6 Glucuronide [extracellular space] + proton [extracellular space] -> Amantadine M6 Glucuronide [cytosol] + proton [cytosol]

97. beta-glucuronidase reaction product export Oxidation Product Of M3 M6
   Oxidation Product Of M3 M6 [cytosol] -> Oxidation Product Of M3 M6 [extracellular space]

98. Glucuronate transport in via proton symport 4-Aminobenzoylglycine Glucuronide
   4-Aminobenzoylglycine Glucuronide [extracellular space] + proton [extracellular space] -> 4-Aminobenzoylglycine Glucuronide [cytosol] + proton [cytosol]

99. beta-glucuronidase reaction product export 4-Aminobenzoylglycine
   4-Aminobenzoylglycine [cytosol] -> 4-Aminobenzoylglycine [extracellular space]

100. arbutin transport via PEP:Pyr PTS
   Arbutin [extracellular space] + Phosphoenolpyruvate [cytosol] -> Arbutin 6-phosphate [cytosol] + Pyruvate [cytosol]
   Genes: unknown gene and (SAG0338_RS118360 or SAG0338_RS113865) and SAG0338_RS113715 and (SAG0338_RS113865 or SAG0338_RS118360) and (SAG0338_RS118360 or SAG0338_RS113865)
   MetaNetX MNXR27756

101. L-arabinose transport via ABC system, EC 3.6.3.17
   L-arabinose [extracellular space] + ATP [cytosol] + Water [cytosol] -> ADP [cytosol] + L-arabinose [cytosol] + proton [cytosol] + hydrogenphosphate [cytosol]
   Genes: SAG0338_RS117525
   MetaNetX MNXR774

102. L-arginine transport via ABC system, EC 3.6.3.21
   L-arginine [extracellular space] + ATP [cytosol] + Water [cytosol] -> ADP [cytosol] + L-arginine [cytosol] + proton [cytosol] + hydrogenphosphate [cytosol]
   Genes: 1154929.3.544_30.peg
   MetaNetX MNXR785

103. Y+Lat2 Utilized Transport
   L-arginine [extracellular space] + Ornithine [cytosol] <-> L-arginine [cytosol] + Ornithine [extracellular space]
   Genes: 1154929.3.1841.peg or 1154929.3.1883.peg
   MetaNetX MNXR30738

104. L arginine transport in via proton symport
   L-arginine [extracellular space] + proton [extracellular space] -> L-arginine [cytosol] + proton [cytosol]
   MetaNetX MNXR786

105. arsenobetaine transport in via ABC system
   Arsenobetaine [extracellular space] + ATP [cytosol] + Water [cytosol] -> ADP [cytosol] + Arsenobetaine [cytosol] + proton [cytosol] + hydrogenphosphate [cytosol]
   Genes: SAG0338_RS117150 and SAG0338_RS117150 and SAG0338_RS117155
   MetaNetX MNXR79898

106. arsenobetaine transport in via proton symport
   Arsenobetaine [extracellular space] + proton [extracellular space] <-> Arsenobetaine [cytosol] + proton [cytosol]
   Genes: SAG0338_RS119160
   MetaNetX MNXR79899

107. L-asparagine reversible transport via proton symport
   L-asparagine [extracellular space] + proton [extracellular space] <-> L-asparagine [cytosol] + proton [cytosol]
   MetaNetX MNXR849

108. L-aspartate reversible transport via proton symport
   L-aspartate [extracellular space] + proton [extracellular space] <-> L-aspartate [cytosol] + proton [cytosol]
   MetaNetX MNXR873

109. beta-glucuronidase reaction product export atorvastatin-acid
   atorvastatin-acid [cytosol] -> atorvastatin-acid [extracellular space]

110. Glucuronate transport in via proton symport atorvastatin-acyl-glucuronide / G2
   atorvastatin-acyl-glucuronide / G2 [extracellular space] + proton [extracellular space] -> atorvastatin-acyl-glucuronide / G2 [cytosol] + proton [cytosol]

111. Glucuronate transport in via proton symport atorvastatin-ether-glucuronide -G1
   atorvastatin-ether-glucuronide -G1 [extracellular space] + proton [extracellular space] -> atorvastatin-ether-glucuronide -G1 [cytosol] + proton [cytosol]

112. Glucuronate transport in via proton symport atorvastatin-lactone-ether-glucuronide / G3
   atorvastatin-lactone-ether-glucuronide / G3 [extracellular space] + proton [extracellular space] -> atorvastatin-lactone-ether-glucuronide / G3 [cytosol] + proton [cytosol]

113. beta-glucuronidase reaction product export atorvastatin-lactone
   atorvastatin-lactone [cytosol] -> atorvastatin-lactone [extracellular space]

114. Glucuronate transport in via proton symport Bis-(P-Hydroxy-Phenyl)-Pyridyl-2-Methane Glucuronide
   Bis-(P-Hydroxy-Phenyl)-Pyridyl-2-Methane Glucuronide [extracellular space] + proton [extracellular space] -> Bis-(P-Hydroxy-Phenyl)-Pyridyl-2-Methane Glucuronide [cytosol] + proton [cytosol]

115. beta-glucuronidase reaction product export (Bis-(P-Hydroxyphenyl)-Pyridyl-2-Methane
   (Bis-(P-Hydroxyphenyl)-Pyridyl-2-Methane [cytosol] -> (Bis-(P-Hydroxyphenyl)-Pyridyl-2-Methane [extracellular space]

116. beta-glucuronidase reaction product export BILR 355
   BILR 355 [cytosol] -> BILR 355 [extracellular space]

117. Glucuronate transport in via proton symport BILR M10
   BILR M10 [extracellular space] + proton [extracellular space] -> BILR M10 [cytosol] + proton [cytosol]

118. Glucuronate transport in via proton symport BILR M12
   BILR M12 [extracellular space] + proton [extracellular space] -> BILR M12 [cytosol] + proton [cytosol]

119. beta-glucuronidase reaction product export BILR M14
   BILR M14 [cytosol] -> BILR M14 [extracellular space]

120. Glucuronate transport in via proton symport BILR M15
   BILR M15 [extracellular space] + proton [extracellular space] -> BILR M15 [cytosol] + proton [cytosol]

121. Glucuronate transport in via proton symport BILR M16
   BILR M16 [extracellular space] + proton [extracellular space] -> BILR M16 [cytosol] + proton [cytosol]

122. beta-glucuronidase reaction product export BILR M7
   BILR M7 [cytosol] -> BILR M7 [extracellular space]

123. Glucuronate transport in via proton symport Bosentan Glucuronide
   Bosentan Glucuronide [extracellular space] + proton [extracellular space] -> Bosentan Glucuronide [cytosol] + proton [cytosol]

124. beta-glucuronidase reaction product export Bosentan
   Bosentan [cytosol] -> Bosentan [extracellular space]

125. Glucuronate transport in via proton symport Benzoic Acid Glucuronide
   Benzoic Acid Glucuronide [extracellular space] + proton [extracellular space] -> Benzoic Acid Glucuronide [cytosol] + proton [cytosol]

126. beta-glucuronidase reaction product export Benzoate
   benzoate [cytosol] -> benzoate [extracellular space]

127. Glucuronate transport in via proton symport (in),S-carboxy ibuprofen glucuronide
   S-carboxy ibuprofen glucuronide [extracellular space] + proton [extracellular space] -> S-carboxy ibuprofen glucuronide [cytosol] + proton [cytosol]

128. beta-glucuronidase reaction product export,S-carboxy ibuprofen
   S-carboxy ibuprofen [cytosol] -> S-carboxy ibuprofen [extracellular space]

129. Calcium transport via proton antiport, irreversible
   calcium(2+) [extracellular space] + proton [cytosol] -> calcium(2+) [cytosol] + proton [extracellular space]
   MetaNetX MNXR1036

130. Glucuronate transport in via proton symport Carbamazepine Glucuronide
   Carbamazepine Glucuronide [extracellular space] + proton [extracellular space] -> Carbamazepine Glucuronide [cytosol] + proton [cytosol]

131. beta-glucuronidase reaction product export Carbamazepine
   Carbamazepine [cytosol] -> Carbamazepine [extracellular space]

132. cadmium transport out via ABC system, EC 3.6.3.3, 3.6.3.46
   ATP [cytosol] + Cadmium [cytosol] + Water [cytosol] -> ADP [cytosol] + Cadmium [extracellular space] + proton [cytosol] + hydrogenphosphate [cytosol]
   Genes: SAG0338_RS117745 or SAG0338_RS117720 or SAG0338_RS117755
   MetaNetX MNXR19981

133. cadmium transport out via antiport, reversible
   Cadmium [cytosol] + proton [extracellular space] + potassium [extracellular space] <-> Cadmium [extracellular space] + proton [cytosol] + potassium [cytosol]
   Genes: SAG0338_RS0111040
   MetaNetX MNXR79902

134. potassium transport via uniport reversible (facilitated diffusion)
   potassium [extracellular space] <-> potassium [cytosol]
   MetaNetX MNXR3189

135. potassium proton antiporter irreversible
   proton [extracellular space] + potassium [cytosol] -> proton [cytosol] + potassium [extracellular space]
   Genes: (SAG0338_RS115765 or SAG0338_RS115950) or (SAG0338_RS115760 or SAG0338_RS115955)

136. Zinc transport out via antiport
   proton [extracellular space] + potassium [extracellular space] + Zinc [cytosol] <-> proton [cytosol] + potassium [cytosol] + Zinc [extracellular space]
   Genes: SAG0338_RS0111040
   MetaNetX MNXR27629

137. zinc transport via ABC system, EC 3.6.3.5
   ATP [cytosol] + Water [cytosol] + Zinc [extracellular space] -> ADP [cytosol] + proton [cytosol] + hydrogenphosphate [cytosol] + Zinc [cytosol]
   Genes: SAG0338_RS118490 and unknown gene and SAG0338_RS118485
   MetaNetX MNXR5385

138. Glucuronate transport in via proton symport CD6168 Glucuronide
   CD6168 Glucuronide [extracellular space] + proton [extracellular space] -> CD6168 Glucuronide [cytosol] + proton [cytosol]

139. beta-glucuronidase reaction product export CD6168
   CD6168 [cytosol] -> CD6168 [extracellular space]

140. cellobiose transport via PEPPyr PTS
   cellobiose [extracellular space] + Phosphoenolpyruvate [cytosol] -> 6-Phospho-beta-D-glucosyl-(1,4)-D-glucose [cytosol] + Pyruvate [cytosol]
   Genes: (SAG0338_RS118140 and SAG0338_RS118130) or SAG0338_RS118135
   MetaNetX MNXR66727

141. L-cysteinylglycine transport via ABC system
   ATP [cytosol] + L-cysteinylglycine [extracellular space] + Water [cytosol] -> ADP [cytosol] + L-cysteinylglycine [cytosol] + proton [cytosol] + hydrogenphosphate [cytosol]
   Genes: SAG0338_RS118795 or (SAG0338_RS118805 or SAG0338_RS112240) or (SAG0338_RS118800 or SAG0338_RS112235) or (SAG0338_RS120480 or SAG0338_RS118815)
   MetaNetX MNXR1130

142. Glucuronate transport in via proton symport Chloramphenicol 3-Glucuronide
   Chloramphenicol 3-Glucuronide [extracellular space] + proton [extracellular space] -> Chloramphenicol 3-Glucuronide [cytosol] + proton [cytosol]

143. choline transport via ABC system
   ATP [cytosol] + Choline [extracellular space] + Water [cytosol] -> ADP [cytosol] + Choline [cytosol] + proton [cytosol] + hydrogenphosphate [cytosol]
   Genes: SAG0338_RS115380 and SAG0338_RS115365 and SAG0338_RS115370 and SAG0338_RS115375
   MetaNetX MNXR1145

144. Choline ABC transport
   ATP [cytosol] + Choline sulfate [extracellular space] + Water [cytosol] -> ADP [cytosol] + Choline sulfate [cytosol] + proton [cytosol] + hydrogenphosphate [cytosol]
   Genes: SAG0338_RS115365 and SAG0338_RS115380 and SAG0338_RS115375 and SAG0338_RS115370
   MetaNetX MNXR1157

145. Glucuronate transport in via proton symport Carboxycelecoxib Glucuronide
   Carboxycelecoxib Glucuronide [extracellular space] + proton [extracellular space] -> Carboxycelecoxib Glucuronide [cytosol] + proton [cytosol]

146. beta-glucuronidase reaction product export Carboxycelecoxib
   Carboxycelecoxib [cytosol] -> Carboxycelecoxib [extracellular space]

147. Glucuronate transport in via proton symport Celecoxib Glucuronide
   Celecoxib Glucuronide [extracellular space] + proton [extracellular space] -> Celecoxib Glucuronide [cytosol] + proton [cytosol]

148. beta-glucuronidase reaction product export Celecoxib
   Celecoxib [cytosol] -> Celecoxib [extracellular space]

149. beta-glucuronidase reaction product export Clopidogrel Carboxylic Acid
   Clopidogrel Carboxylic Acid [cytosol] -> Clopidogrel Carboxylic Acid [extracellular space]

150. Glucuronate transport in via proton symport Clopidogrel Acyl-Beta-D-Glucuronide
   Clopidogrel Acyl-Beta-D-Glucuronide [extracellular space] + proton [extracellular space] -> Clopidogrel Acyl-Beta-D-Glucuronide [cytosol] + proton [cytosol]

151. CO2 Transporter via Diffusion
   Carbon dioxide [extracellular space] <-> Carbon dioxide [cytosol]
   MetaNetX MNXR96810

152. cobalt transport in/out via permease (no H+)
   Co2+ [cytosol] <-> Co2+ [extracellular space]
   Genes: SAG0338_RS113460 or SAG0338_RS116305 or SAG0338_RS114750
   MetaNetX MNXR82021

153. L-carnitine transport via ABC system
   ATP [cytosol] + L-Carnitine [extracellular space] + Water [cytosol] -> ADP [cytosol] + L-Carnitine [cytosol] + proton [cytosol] + hydrogenphosphate [cytosol]
   Genes: SAG0338_RS115375 and SAG0338_RS115370 and SAG0338_RS115365 and SAG0338_RS115380
   MetaNetX MNXR93923

154. beta-glucuronidase reaction product export cerivastatin-M1
   cerivastatin-M1 [cytosol] -> cerivastatin-M1 [extracellular space]

155. beta-glucuronidase reaction product export cerivastatin-M23
   cerivastatin-M23 [cytosol] -> cerivastatin-M23 [extracellular space]

156. Crotono-betaine ABC transport
   ATP [cytosol] + crotonobetaine [extracellular space] + Water [cytosol] -> ADP [cytosol] + crotonobetaine [cytosol] + proton [cytosol] + hydrogenphosphate [cytosol]
   Genes: SAG0338_RS117155 and SAG0338_RS117150 and SAG0338_RS117150
   MetaNetX MNXR1315

157. Glucuronate transport in via proton symport cerivastatin-M1-glucuronide
   cerivastatin-M1-glucuronide [extracellular space] + proton [extracellular space] -> cerivastatin-M1-glucuronide [cytosol] + proton [cytosol]

158. Glucuronate transport in via proton symport cerivastatin-M23-glucuronide
   cerivastatin-M23-glucuronide [extracellular space] + proton [extracellular space] -> cerivastatin-M23-glucuronide [cytosol] + proton [cytosol]

159. L-cysteine transport via ABC system, EC 3.6.3.21
   ATP [cytosol] + L-cysteine [extracellular space] + Water [cytosol] -> ADP [cytosol] + L-cysteine [cytosol] + proton [cytosol] + hydrogenphosphate [cytosol]
   Genes: 1154929.3.1134_19.peg or 1154929.3.656_19.peg or 1154929.3.657_20.peg
   MetaNetX MNXR1366

Subsystem: Transport, extracellular